AGORA 1.03 Eubacterium limosum KIST612: Histidine metabolism
Organism: Eubacterium limosum KIST612
12 reactions and 14 genes.

- ATP + 5-Phospho-alpha-D-ribose 1-diphosphate => Diphosphate + 1-(5-Phosphoribosyl)-ATP in the cytosol. ATP phosphoribosyltransferase (EC 2.4.2.17), encoded by 903814.3.peg.333 or 903814.3.peg.338 or 903814.3.peg.339.
- Water + 1-(5-Phosphoribosyl)-ATP => proton + Diphosphate + 1-(5-Phosphoribosyl)-AMP in the cytosol. phosphoribosyl-ATP pyrophosphatase (EC 3.6.1.31), encoded by g.3647.peg.2557 and g.3647.peg.2557.
- Water + 1-(5-Phosphoribosyl)-AMP => 1-(5-Phosphoribosyl)-5-[(5-phosphoribosylamino)methylideneamino]imidazole-4-carboxamide in the cytosol. phosphoribosyl-AMP cyclohydrolase (EC 3.5.4.19), encoded by g.3647.peg.2557 and g.3647.peg.2557.
- 1-(5-Phosphoribosyl)-5-[(5-phosphoribosylamino)methylideneamino]imidazole-4-carboxamide <=> 5-[(5-phospho-1-deoxyribulos-1-ylamino)methylideneamino]-1-(5-phosphoribosyl)imidazole-4-carboxamide in the cytosol. 1-(5-phosphoribosyl)-5-[(5-phosphoribosylamino)methylideneamino)imidazole-4-carboxamide isomerase (EC 5.3.1.16), encoded by g.3647.peg.2275.
- L-glutamine + 5-[(5-phospho-1-deoxyribulos-1-ylamino)methylideneamino]-1-(5-phosphoribosyl)imidazole-4-carboxamide => 5-Amino-1-(5-Phospho-D-ribosyl)imidazole-4-carboxamide + D-erythro-1-(Imidazol-4-yl)glycerol 3-phosphate + L-glutamate(1-) + proton in the cytosol. Imidazole-glycerol-3-phosphate synthase (EC 2.4.2.-, 4.1.3.-, 4.3.2.), encoded by 903814.3.peg.334.
- D-erythro-1-(Imidazol-4-yl)glycerol 3-phosphate => Water + 3-(Imidazol-4-yl)-2-oxopropyl phosphate in the cytosol. imidazoleglycerol-phosphate dehydratase (EC 4.2.1.19), encoded by 903814.3.peg.335.
- 2-Oxoglutarate + L-Histidinol phosphate <=> L-glutamate(1-) + 3-(Imidazol-4-yl)-2-oxopropyl phosphate in the cytosol. Histidinol-phosphate aminotransferase (EC 2.6.1.9), encoded by 903814.3.peg.336.
- N-Formimidoyl-L-glutamate + Water + proton => Formamide + L-glutamate(1-) in the cytosol. formimidoylglutamase (EC 3.5.3.8), encoded by g.3647.peg.927 or g.3647.peg.942.
- Water + L-Histidinol phosphate => L-Histidinol + hydrogenphosphate in the cytosol. histidinol-phosphatase (EC 3.1.3.15), encoded by 903814.3.peg.1314.
- Water + L-Histidinol + 2 Nicotinamide adenine dinucleotide => 3 proton + L-histidine + 2 Nicotinamide adenine dinucleotide - reduced in the cytosol. histidinol dehydrogenase (EC 1.1.1.23), encoded by 903814.3.peg.331 or 903814.3.peg.337.
- L-Histidinol + Nicotinamide adenine dinucleotide <=> proton + L-Histidinal + Nicotinamide adenine dinucleotide - reduced in the cytosol. L-histidinol:NAD+ oxidoreductase, encoded by g.3647.peg.2938 or g.3647.peg.2938.
- Water + L-Histidinal + Nicotinamide adenine dinucleotide => 2 proton + L-histidine + Nicotinamide adenine dinucleotide - reduced in the cytosol. L-histidinal:NAD+ oxidoreductase, encoded by g.3647.peg.2938 or g.3647.peg.2938.